Malus_domestica_SEED_model (dengxiao01/model_contorl): Cyanoamino acid metabolism
Organism: Malus domestica
3 reactions and 5 genes.
The model file names no subsystems; reactions are grouped by the subsystem or pathway that their identifiers have in BiGG, VMH, KEGG or MetaCyc, so a group may be only a fragment of its pathway.

1. L asparagine hydro lyase 3 cyanoalanine forming m0 (rxn00937_m0), EC 4.2.1.65
   L-Asparagine <-> H2O + L-3-Cyanoalanine  (mitochondria_0)
   Genes: MDP0000239810 or MDP0000188581

2. 3-Cyano-L-alanine aminohydrolase (rxn00343_m0), EC 3.5.5.4
   2 H2O + L-3-Cyanoalanine -> NH3 + L-Aspartate  (mitochondria_0)
   Genes: MDP0000239810 or MDP0000188581

3. L-cysteine hydrogen-sulfide-lyase (adding HCN) (rxn02516_m0), EC 4.4.1.9
   L-Cysteine + HCN <-> H+ + H2S + L-3-Cyanoalanine  (mitochondria_0)
   Genes: MDP0000173050 or MDP0000325786 or MDP0000074782

Genes: MDP0000239810, MDP0000188581, MDP0000173050, MDP0000325786, MDP0000074782